Glycine, serine and threonine metabolism in Catenibacterium mitsuokai
Subsystem of Catenibacterium_mitsuokai (ChildrenGutMicrobialGEMs), a genome-scale metabolic model of Catenibacterium mitsuokai. It holds 15 reactions.

reaction | equation | compartment | EC | gene rule | PMID
rxn01302: L-Homoserine:NADP+ oxidoreductase | NADP + L-Homoserine ⇌ H+ + L-Aspartate4-semialdehyde + NADPH | cytosol | 1.1.1.3 | - | -
rxn01301: L-Homoserine:NAD+ oxidoreductase | NAD + L-Homoserine ⇌ H+ + NADH + L-Aspartate4-semialdehyde | cytosol | 1.1.1.3 | - | -
rxn02914: 3-Phosphoserine:2-oxoglutarate aminotransferase | 2-Oxoglutarate + phosphoserine ⇌ 3-Phosphonooxypyruvate + L-Glutamate | cytosol | 2.6.1.52 | - | -
rxn01101: 3-Phospho-D-glycerate:NAD+ 2-oxidoreductase | NAD + 3-Phosphoglycerate ⇌ H+ + NADH + 3-Phosphonooxypyruvate | cytosol | 1.1.1.95 | - | -
rxn01300: ATP:L-homoserine O-phosphotransferase | ATP + L-Homoserine ⇌ ADP + O-Phospho-L-homoserine | cytosol | 2.7.1.39 | - | -
rxn01069: O-Phospho-L-homoserine phospho-lyase (adding water) | H2O + O-Phospho-L-homoserine → L-Threonine + H+ + Phosphate | cytosol | 4.2.3.1 | - | -
rxn00541: L-Threonine acetaldehyde-lyase | L-Threonine ⇌ Acetaldehyde + Glycine | cytosol | 4.1.2.5 | - | -
rxn00692: 5,10-Methylenetetrahydrofolate:glycine hydroxymethyltransferase | Glycine + H2O + 5-10-Methylenetetrahydrofolate ⇌ L-Serine + Tetrahydrofolate | cytosol | 2.1.2.1 | - | -
rxn01964: L-Serine hydro-lyase (adding indoleglycerol-phosphate) | L-Serine + Indoleglycerol phosphate → H2O + Glyceraldehyde3-phosphate + L-Tryptophan | cytosol | 4.2.1.20 | - | -
rxn00165: L-serine ammonia-lyase | L-Serine → Pyruvate + NH3 | cytosol | 4.2.1.13 | - | -
rxn00737: L-threonine ammonia-lyase | L-Threonine → NH3 + 2-Oxobutyrate | cytosol | 4.3.1.19 | - | -
rxn00337: ATP:L-aspartate 4-phosphotransferase | H+ + ATP + L-Aspartate ⇌ ADP + 4-Phospho-L-aspartate | cytosol | 2.7.2.4 | - | -
rxn01643: L-Aspartate-4-semialdehyde:NADP+ oxidoreductase (phosphorylating) | NADPH + 4-Phospho-L-aspartate → Phosphate + NADP + L-Aspartate4-semialdehyde | cytosol | 1.2.1.11 | - | -
rxn01102: ATP:(R)-glycerate 3-phosphotransferase | ATP + Glycerate ⇌ ADP + 3-Phosphoglycerate | cytosol | 2.7.1.31 | - | -
rxn00420: L-O-Phosphoserine phosphohydrolase | H2O + phosphoserine → H+ + Phosphate + L-Serine | cytosol | 3.1.3.3 | - | -